Lysine biosynthesis in an organism or community that the file does not name
Subsystem of BF_RA_Cellulose (itsamit/BovineGut), a genome-scale metabolic model of an organism or community that the file does not name. It holds 17 reactions and 9 genes.
The model file names no subsystems; reactions are grouped by the subsystem or pathway that their identifiers have in BiGG, VMH, KEGG or MetaCyc, so a group may be only a fragment of its pathway.

- meso-2,6-Diaminopimelate + H2O + NADP <-> NADPH + NH3 + H+ + L-2-Amino-6-oxopimelate in the c0ra. meso-2,6-diaminoheptanedioate:NADP+ oxidoreductase (deaminating) (EC 1.4.1.16), encoded by fig|6666666.1104744.peg.1416.
- L-2-Amino-6-oxopimelate <-> tetrahydrodipicolinate + H2O + H+ in the c0ra. rxn03012 (EC 3.5.99.-), encoded by unknown gene.
- H2O + NAD + tetrahydrodipicolinate <-> (2S,4S)-4-Hydroxy-2,3,4,5-tetrahydrodipicolinate + NADH + H+ in the c0ra. 2,3,4,5-tetrahydrodipicolinate:NAD+ 4-oxidoreductase (EC 1.17.1.8), no gene assigned.
- Pyruvate + L-Aspartate4-semialdehyde <-> H2O + H+ + (2S,4S)-4-Hydroxy-2,3,4,5-tetrahydrodipicolinate in the c0ra. L-aspartate-4-semialdehyde hydro-lyase [adding pyruvate and cyclizing; (2S,4S)-4-hydroxy-2,3,4,5-tetrahydrodipicolinate-forming] (EC 4.3.3.7), no gene assigned.
- H+ + meso-2,6-Diaminopimelate -> CO2 + L-Lysine in the c0ra. meso 2 6 diaminoheptanedioate carboxy lyase L lysine forming (EC 4.1.1.20), encoded by fig|6666666.1104744.peg.1133 or fig|6666666.1104744.peg.4278.
- LL-2,6-Diaminopimelate + 2-Oxoglutarate -> H2O + L-Glutamate + H+ + tetrahydrodipicolinate in the c0ra. LL-2,6-diaminoheptanedioate:2-oxoglutarate aminotransferase (EC 2.6.1.83), encoded by fig|6666666.1104744.peg.1626.
- ATP + UDP-N-acetylmuramoyl-L-alanyl-D-glutamate + meso-2,6-Diaminopimelate -> ADP + UDP-N-acetylmuramoyl-L-alanyl-D-gamma-glutamyl-meso-2-6-diaminopimelate + H+ + Phosphate in the c0ra. UDP N acetylmuramoyl L alanyl D glutamate L meso 2 6 diaminoheptanedioate gamma ligase ADP forming (EC 6.3.2.13), encoded by unknown gene.
- UDP-N-acetylmuramoyl-L-alanyl-D-gamma-glutamyl-meso-2-6-diaminopimelate + ATP + Ala-Ala -> ADP + UDP-N-acetylmuramoyl-L-alanyl-D-glutamyl-6-carboxy-L-lysyl-D-alanyl- D-alanine + H+ + Phosphate in the c0ra. UDP N acetylmuramoyl L alanyl D glutamyl meso 2 6 diaminoheptanedioate D alanyl D alanine ligaseADP forming (EC 6.3.2.10, 6.3.2.15), encoded by unknown gene.
- LL-2,6-Diaminopimelate <-> meso-2,6-Diaminopimelate in the c0bf. LL-2,6-Diaminoheptanedioate 2-epimerase (EC 5.1.1.7), encoded by fig|6666666.1032887.peg.3865.
- H2O + NADP + meso-2,6-Diaminopimelate <-> NADPH + NH3 + H+ + L-2-Amino-6-oxopimelate in the c0bf. meso-2,6-diaminoheptanedioate:NADP+ oxidoreductase (deaminating) (EC 1.4.1.16), encoded by fig|6666666.1032887.peg.2692.
- L-2-Amino-6-oxopimelate <-> tetrahydrodipicolinate + H2O + H+ in the c0bf. rxn03012 (EC 3.5.99.-), encoded by unknown gene.
- H2O + NAD + tetrahydrodipicolinate <-> NADH + H+ + (2S,4S)-4-Hydroxy-2,3,4,5-tetrahydrodipicolinate in the c0bf. 2,3,4,5-tetrahydrodipicolinate:NAD+ 4-oxidoreductase (EC 1.17.1.8), no gene assigned.
- Pyruvate + L-Aspartate4-semialdehyde <-> (2S,4S)-4-Hydroxy-2,3,4,5-tetrahydrodipicolinate + H2O + H+ in the c0bf. L-aspartate-4-semialdehyde hydro-lyase [adding pyruvate and cyclizing; (2S,4S)-4-hydroxy-2,3,4,5-tetrahydrodipicolinate-forming] (EC 4.3.3.7), no gene assigned.
- H+ + meso-2,6-Diaminopimelate -> CO2 + L-Lysine in the c0bf. meso 2 6 diaminoheptanedioate carboxy lyase L lysine forming (EC 4.1.1.20), encoded by fig|6666666.1032887.peg.920 or fig|6666666.1032887.peg.3898.
- UDP-N-acetylmuramoyl-L-alanyl-D-glutamate + meso-2,6-Diaminopimelate + ATP -> ADP + UDP-N-acetylmuramoyl-L-alanyl-D-gamma-glutamyl-meso-2-6-diaminopimelate + H+ + Phosphate in the c0bf. UDP N acetylmuramoyl L alanyl D glutamate L meso 2 6 diaminoheptanedioate gamma ligase ADP forming (EC 6.3.2.13), encoded by unknown gene.
- UDP-N-acetylmuramoyl-L-alanyl-D-gamma-glutamyl-meso-2-6-diaminopimelate + Ala-Ala + ATP -> H+ + Phosphate + ADP + UDP-N-acetylmuramoyl-L-alanyl-D-glutamyl-6-carboxy-L-lysyl-D-alanyl- D-alanine in the c0bf. UDP N acetylmuramoyl L alanyl D glutamyl meso 2 6 diaminoheptanedioate D alanyl D alanine ligaseADP forming (EC 6.3.2.10, 6.3.2.15), encoded by unknown gene.
- 2-Oxoglutarate + LL-2,6-Diaminopimelate -> H2O + L-Glutamate + H+ + tetrahydrodipicolinate in the c0bf. LL-2,6-diaminoheptanedioate:2-oxoglutarate aminotransferase (EC 2.6.1.83), encoded by fig|6666666.1032887.peg.1677.